Fatty acid activation in an organism or community that the file does not name
Subsystem of SRR9275262.asm1 (Gibbons-Lab/2021_microbiome_course_data), a genome-scale metabolic model of an organism or community that the file does not name. It holds 7 reactions and 7 genes.
The model file names no subsystems; reactions are grouped by the subsystem or pathway that their identifiers have in BiGG, VMH, KEGG or MetaCyc, so a group may be only a fragment of its pathway.

reaction | equation | compartment | EC | gene rule | PMID
FACOAL160: Fatty acid  CoA ligase  hexadecanoate | ATP + Coenzyme A + Hexadecanoate (n-C16:0) → AMP + Palmitoyl-CoA (n-C16:0CoA) + Diphosphate | cytosol | 6.2.1.3 | k141_115_69 or k141_138_71 or k141_146_64 or k141_166_20 or k141_170_10 or k141_40_75 or k141_72_152 | -
FACOAL161: Fatty acid  CoA ligase  hexadecenoate | ATP + Coenzyme A + Hexadecenoate (n-C16:1) → AMP + Hexadecenoyl-CoA (n-C16:1CoA) + Diphosphate | cytosol | - | k141_115_69 or k141_138_71 or k141_146_64 or k141_166_20 or k141_170_10 or k141_72_152 | -
FACOAL180: Fatty acid  CoA ligase  octadecanoate | ATP + Coenzyme A + Octadecanoate (n-C18:0) → AMP + Diphosphate + Stearoyl-CoA (n-C18:0CoA) | cytosol | 6.2.1.3 | k141_138_71 or k141_146_64 or k141_166_20 or k141_170_10 or k141_40_75 or k141_72_152 | -
FACOAL181: Fatty acid  CoA ligase  octadecenoate | ATP + Coenzyme A + Octadecenoate (n-C18:1) → AMP + Octadecenoyl-CoA (n-C18:1CoA) + Diphosphate | cytosol | - | k141_115_69 or k141_138_71 or k141_146_64 or k141_166_20 or k141_170_10 or k141_72_152 | -
FACOAL1812: Fatty-acid--CoA ligase | ATP + Coenzyme A + Vaccenic acid → AMP + Diphosphate + Vaccenyl coenzyme A | cytosol | - | k141_166_20 or k141_170_10 or k141_72_152 | -
FACOAL1821: Linoleic acid:CoA ligase (AMP-forming) | ATP + Coenzyme A + Linoleic acid (all cis C18:2) n-6 → AMP + Linoleic coenzyme A + Diphosphate | cytosol | 6.2.1.3 | k141_138_71 or k141_146_64 or k141_166_20 or k141_170_10 or k141_72_152 | -
FACOAL80: Fatty-acid--CoA ligase (octanoate) | ATP + Coenzyme A + Octanoate (n-C8:0) → AMP + Octanoyl-CoA (n-C8:0CoA) + Diphosphate | cytosol | 6.2.1.3 | k141_138_71 or k141_146_64 or k141_166_20 or k141_170_10 or k141_72_152 | -

Genes: k141_115_69, k141_138_71, k141_146_64, k141_166_20, k141_170_10, k141_40_75, k141_72_152